Gut microbiome atlas model msp_0377: Fructose and mannose metabolism
Organism: Bacteroides barnesiae (metagenomic species pangenome msp_0377)
14 reactions.
The model file names no subsystems; reactions are grouped by the subsystem or pathway that their identifiers have in BiGG, VMH, KEGG or MetaCyc, so a group may be only a fragment of its pathway.

1. D-Glucitol:NAD+ 2-oxidoreductase (rxn00634), EC 1.1.1.14, 1.1.1.15
   NAD + Sorbitol <-> NADH + H+ + D-Fructose  (cytosol)

2. Protein-N(pai)-phosphohistidine:sugar N(pai)-phosphotransferase (rxn06348), EC 2.7.1.69
   H+ + D-Fructose + Protein N-pros-phosphohistidine -> D-fructose-1-phosphate + Protein histidine  (cytosol)

3. ATP:D-fructose-1-phosphate 6-phosphotransferase (rxn01492), EC 2.7.1.56
   ATP + D-fructose-1-phosphate -> ADP + D-fructose-1,6-bisphosphate  (cytosol)

4. D-Fructose 1-phosphate D-glyceraldehyde-3-phosphate-lyase (rxn01870), EC 4.1.2.13
   D-fructose-1-phosphate -> Glycerone-phosphate + D-Glyceraldehyde  (cytosol)

5. L-Fuculose-1-phosphate lactaldehyde-lyase (rxn01620), EC 4.1.2.17
   L-Fuculose1-phosphate <-> Glycerone-phosphate + L-Lactaldehyde  (cytosol)

6. ATP:D-glucose 6-phosphotransferase (rxn00975), EC 2.7.1.1, 2.7.1.7
   ATP + D-Mannose -> ADP + D-mannose-6-phosphate  (cytosol)

7. D-Mannose 6-phosphate 1,6-phosphomutase (rxn01329), EC 5.4.2.8
   D-mannose-6-phosphate <-> D-Mannose1-phosphate  (cytosol)

8. GTP:alpha-D-mannose-1-phosphate guanylyltransferase (rxn00641), EC 2.7.7.13
   GTP + D-Mannose1-phosphate <-> PPi + GDP-mannose  (cytosol)

9. GDPmannose 4,6-hydro-lyase (rxn00642), EC 4.2.1.47
   GDP-mannose -> H2O + GDP-4-dehydro-D-rhamnose  (cytosol)

10. GDP-L-fucose:NADP+ 4-oxidoreductase (3,5-epimerizing) (rxn03962), EC 1.1.1.271
   NADPH + H+ + GDP-4-dehydro-D-rhamnose -> NADP + GDP-L-fucose  (cytosol)

11. ATP:L-rhamnulose 1-phosphotransferase (rxn02161), EC 2.7.1.5
   ATP + L-Rhamnulose <-> ADP + L-Rhamnulose 1-phosphate  (cytosol)

12. ATP:6-deoxy-L-galactose 1-phosphotransferase (rxn02262), EC 2.7.1.52
   ATP + L-Fucose <-> ADP + L-Fucose 1-phosphate  (cytosol)

13. L-Fucose ketol-isomerase (rxn02263), EC 5.3.1.25
   L-Fucose <-> L-Fuculose  (cytosol)

14. Protein-N(pai)-phosphohistidine:sugar N(pai)-phosphotransferase (rxn06201), EC 2.7.1.69
   H+ + D-Mannose + Protein N-pros-phosphohistidine -> D-mannose-6-phosphate + Protein histidine  (cytosol)